AGORA2 Acinetobacter pittii ANC 3678: Pyrimidine synthesis
Organism: Acinetobacter pittii ANC 3678
9 reactions and 19 genes.

1. Carbamoyl-Phosphate Synthase (Glutamine-Hydrolysing) (CBPS), EC 6.3.5.5
   2 ATP + L-glutamine + Water + Bicarbonate → 2 ADP + Carbamoyl phosphate + L-glutamate + 2 proton + hydrogenphosphate  (cytosol)
   Genes: 1217673.3.1032_1.peg or 1217673.3.1033_4.peg

2. aspartate carbamoyltransferase (ASPCT), EC 2.1.3.2
   L-aspartate + Carbamoyl phosphate → N-Carbamoyl-L-aspartate + proton + hydrogenphosphate  (cytosol)
   Genes: 1217673.3.2579_5.peg

3. Dihydroorotase (DHORTS), EC 3.5.2.3
   (S)-dihydroorotate + Water ⇌ N-Carbamoyl-L-aspartate + proton  (cytosol)
   Genes: 1217673.3.2478_6.peg or 1217673.3.2578_6.peg or 1217673.3.2709_6.peg

4. CTP Synthase (Glutamine) (CTPS2), EC 6.3.4.2
   ATP + L-glutamine + Water + UTP → ADP + CTP + L-glutamate + 2 proton + hydrogenphosphate  (cytosol)
   Genes: 1217673.3.1876_19.peg

5. dihydoorotic acid dehydrogenase (quinone8) (DHORD2), EC 1.3.5.2
   (S)-dihydroorotate + Ubiquinone-8 → Orotate + Ubiquinol-8  (cytosol)
   Genes: 1217673.3.1505_7.peg

6. Orotidine-5-phosphate pyrophosphate phosphoribosyltransferase (OROTPT), EC 2.4.2.10
   Orotate + 5-Phospho-alpha-D-ribose 1-diphosphate → Orotidine 5-phosphate + Diphosphate  (cytosol)
   Genes: 1217673.3.681_13.peg

7. Orotidine-5-Phosphate Decarboxylase (OMPDC), EC 4.1.1.23
   proton + Orotidine 5-phosphate → Carbon dioxide + UMP  (cytosol)
   Genes: 1217673.3.2142_14.peg

8. dihydroorotic acid (menaquinone-8) (DHORD5), EC 1.3.5.2
   (S)-dihydroorotate + Menaquinone 8 → Menaquinol 8 + Orotate  (cytosol)
   Genes: 1217673.3.1505_7.peg

9. yUMP synthetase (YUMPS), EC 4.2.1.70
   alpha-D-Ribose 5-phosphate + uracil ⇌ Water + Pseudouridine 5-phosphate  (cytosol)
   Genes: (F930_RS10155 and (F930_RS07440 or F930_RS12005)) or (F930_RS20415 and F930_RS14005 and unknown gene and F930_RS07325 and (F930_RS12075 or F930_RS22440) and F930_RS20565)